Purine metabolism in Pseudomonas aeruginosa PAO1
Subsystem of Pseudomonas_aeruginosa_PAO1_SEED_model (liaochen1988/Source_code_for_Pseudomonas_Metabolomics_Paper), a genome-scale metabolic model of Pseudomonas aeruginosa PAO1. It holds 55 reactions and 57 genes.
The model file names no subsystems; reactions are grouped by the subsystem or pathway that their identifiers have in BiGG, VMH, KEGG or MetaCyc, so a group may be only a fragment of its pathway.

1. guanosine 3 5 bisdiphosphate 3 diphosphohydrolase, EC 3.1.7.2
   H2O + Guanosine 3',5'-bis(diphosphate) → PPi + GDP  (cytosol_0)
   Genes: fig|287.6655.peg.5618

2. ATP:AMP phosphotransferase, EC 2.7.4.3
   ATP + AMP + H+ ⇌ 2 ADP  (cytosol_0)
   Genes: fig|287.6655.peg.3897

3. AMP phosphoribohydrolase, EC 3.2.2.4
   H2O + AMP ⇌ ribose-5-phosphate + Adenine  (cytosol_0)
   Genes: fig|287.6655.peg.4198

4. Adenosine ribohydrolase, EC 3.2.2.1, 3.2.2.7, 3.2.2.8
   H2O + Adenosine ⇌ D-Ribose + Adenine  (cytosol_0)
   Genes: fig|287.6655.peg.153 or fig|287.6655.peg.457

5. Xanthosine ribohydrolase, EC 3.2.2.1, 3.2.2.8
   H2O + Xanthosine ⇌ D-Ribose + XAN  (cytosol_0)
   Genes: fig|287.6655.peg.153

6. Inosine ribohydrolase, EC 3.2.2.1, 3.2.2.2, 3.2.2.8
   H2O + Inosine ⇌ D-Ribose + HYXN  (cytosol_0)
   Genes: fig|287.6655.peg.153

7. Guanosine ribohydrolase, EC 3.2.2.1, 3.2.2.8
   H2O + Guanosine ⇌ D-Ribose + Guanine  (cytosol_0)
   Genes: fig|287.6655.peg.153

8. GMP diphosphate 5 phospho alpha D ribosyltransferase, EC 2.4.2.22, 2.4.2.7, 2.4.2.8
   PRPP + Guanine → PPi + H+ + GMP  (cytosol_0)
   Genes: fig|287.6655.peg.4898

9. Guanosine 3',5'-cyclic phosphate 5'-nucleotidohydrolase, EC 3.1.4.17, 3.1.4.35
   H2O + cGMP ⇌ H+ + GMP  (cytosol_0)
   Genes: fig|287.6655.peg.5233

10. ATP GMP phosphotransferase, EC 2.7.4.8
   ATP + H+ + GMP ⇌ ADP + GDP  (cytosol_0)
   Genes: fig|287.6655.peg.5616 or fig|287.6655.peg.5616

11. Guanine aminohydrolase, EC 3.5.4.3
   H2O + H+ + Guanine → NH3 + XAN  (cytosol_0)
   Genes: (fig|287.6655.peg.1600 or fig|287.6655.peg.152 or fig|287.6655.peg.144 or fig|287.6655.peg.2640) or fig|287.6655.peg.158

12. hypoxanthine NAD oxidoreductase, EC 1.17.1.4
   H2O + NAD + HYXN ⇌ NADH + H+ + XAN  (cytosol_0)
   Genes: fig|287.6655.peg.2043 or fig|287.6655.peg.1602 or fig|287.6655.peg.1603 or fig|287.6655.peg.1603

13. xanthine:NAD+ oxidoreductase, EC 1.1.1.204, 1.17.1.4
   H2O + NAD + XAN → NADH + H+ + Urate  (cytosol_0)
   Genes: fig|287.6655.peg.2043 or (fig|287.6655.peg.1602 and fig|287.6655.peg.1603 and fig|287.6655.peg.1603)

14. XMP:pyrophosphate phosphoribosyltransferase, EC 2.4.2.22, 2.4.2.8
   PRPP + XAN → PPi + H+ + XMP  (cytosol_0)
   Genes: fig|287.6655.peg.4898 or fig|287.6655.peg.5577

15. IMP:NAD+ oxidoreductase, EC 1.1.1.205
   H2O + NAD + IMP ⇌ NADH + H+ + XMP  (cytosol_0)
   Genes: fig|287.6655.peg.3985

16. IMP diphosphate phospho D ribosyltransferase, EC 2.4.2.8
   PRPP + HYXN → PPi + H+ + IMP  (cytosol_0)
   Genes: fig|287.6655.peg.4898

17. IMP:L-aspartate ligase (GDP-forming), EC 6.3.4.4
   GTP + L-Aspartate + IMP → Phosphate + GDP + 2 H+ + Adenylosuccinate  (cytosol_0)
   Genes: fig|287.6655.peg.5201

18. N6 1 2 dicarboxyethylAMP AMP lyase fumarate forming, EC 4.3.2.2
   Adenylosuccinate ⇌ AMP + Fumarate  (cytosol_0)
   Genes: fig|287.6655.peg.2779 or fig|287.6655.peg.2779

19. 1 5 Phosphoribosyl 5 amino 4 N succinocarboxamide imidazole AMP lyase, EC 4.3.2.2
   SAICAR ⇌ H+ + Fumarate + AICAR  (cytosol_0)
   Genes: fig|287.6655.peg.2779 or fig|287.6655.peg.2779

20. 10 Formyltetrahydrofolate 5 phosphoribosyl 5 amino 4 imidazolecarboxamide formyltransferase, EC 2.1.2.3
   10-Formyltetrahydrofolate + AICAR ⇌ Tetrahydrofolate + FAICAR  (cytosol_0)
   Genes: fig|287.6655.peg.5115 and fig|287.6655.peg.5115

21. 10 Formyltetrahydrofolate 5 phosphoribosylglycinamide formyltransferase, EC 2.1.2.2
   10-Formyltetrahydrofolate + GAR ⇌ H+ + Tetrahydrofolate + N-Formyl-GAR  (cytosol_0)
   Genes: fig|287.6655.peg.996 or fig|287.6655.peg.996

22. 5 Phosphoribosylformylglycinamide L glutamine amido ligase ADP forming, EC 6.3.5.3
   H2O + ATP + L-Glutamine + N-Formyl-GAR → ADP + Phosphate + L-Glutamate + H+ + 5'-Phosphoribosylformylglycinamidine  (cytosol_0)
   Genes: fig|287.6655.peg.3977 and fig|287.6655.peg.3977 and unknown gene

23. 2 Formamido N1 5 phosphoribosylacetamidine cyclo ligase ADP forming, EC 6.3.3.1
   ATP + 5'-Phosphoribosylformylglycinamidine ⇌ ADP + Phosphate + H+ + AIR  (cytosol_0)
   Genes: fig|287.6655.peg.997 or fig|287.6655.peg.997

24. IMP 1,2-hydrolase (decyclizing), EC 2.1.2.3, 3.5.4.10
   H2O + IMP ⇌ FAICAR  (cytosol_0)
   Genes: fig|287.6655.peg.5115 and fig|287.6655.peg.5115

25. AMP diphosphate phospho D ribosyltransferase, EC 2.4.2.7, 2.4.2.8
   PRPP + Adenine → PPi + AMP + H+  (cytosol_0)
   Genes: fig|287.6655.peg.1622

26. 2 Deoxyguanosine 5 triphosphate oxydized thioredoxin 2 oxidoreductase, EC 1.17.4.2
   GTP + trdrd → H2O + dGTP + trdox  (cytosol_0)
   Genes: fig|287.6655.peg.2030

27. ATP dGDP phosphotransferase, EC 2.7.4.6
   ATP + dGDP ⇌ ADP + dGTP  (cytosol_0)
   Genes: fig|287.6655.peg.4024

28. Allantoate amidinohydrolase, EC 3.5.3.4
   H2O + Allantoate ⇌ Urea + Ureidoglycolate  (cytosol_0)
   Genes: fig|287.6655.peg.1594

29. Urea amidohydrolase, EC 3.5.1.5
   H2O + 2 H+ + Urea → CO2 + 2 NH3  (cytosol_0)
   Genes: (fig|287.6655.peg.5127 and fig|287.6655.peg.5129 and fig|287.6655.peg.5130) or (fig|287.6655.peg.5154 and fig|287.6655.peg.5155 and fig|287.6655.peg.5153 and fig|287.6655.peg.5126) or fig|287.6655.peg.310

30. Ureidoglycine aminohydrolase, EC 3.5.3.-, 3.5.3.26
   H2O + Ureidoglycine ⇌ NH3 + Ureidoglycolate  (cytosol_0)
   Genes: fig|287.6655.peg.309

31. 5 phosphoribosylamine diphosphate phospho alpha D ribosyltransferase glutamate amidating, EC 2.4.2.14
   H2O + L-Glutamine + PRPP → PPi + L-Glutamate + H+ + 5-Phosphoribosylamine  (cytosol_0)
   Genes: fig|287.6655.peg.3294 or fig|287.6655.peg.690

32. 5-Phospho-D-ribosylamine:glycine ligase (ADP-forming), EC 6.3.4.13
   ATP + Glycine + 5-Phosphoribosylamine → ADP + Phosphate + H+ + GAR  (cytosol_0)
   Genes: fig|287.6655.peg.5116

33. ATP GDP phosphotransferase, EC 2.7.4.6
   ATP + GDP ⇌ ADP + GTP  (cytosol_0)
   Genes: fig|287.6655.peg.4024

34. P1 P4 bis5 adenosyl tetraphosphate nucleotidebisphosphohydrolase, EC 3.6.1.41
   H2O + AppppA → 2 ADP  (cytosol_0)
   Genes: fig|287.6655.peg.630

35. ATP:(d)GMP phosphotransferase, EC 2.7.4.12, 2.7.4.8
   ATP + H+ + dGMP ⇌ ADP + dGDP  (cytosol_0)
   Genes: fig|287.6655.peg.5616 or fig|287.6655.peg.5616

36. 1 5 Phosphoribosyl 5 amino 4 carboxyimidazole L aspartate ligase ADP forming, EC 6.3.2.6
   ATP + L-Aspartate + 5'-Phosphoribosyl-4-carboxy-5-aminoimidazole → ADP + Phosphate + H+ + SAICAR  (cytosol_0)
   Genes: fig|287.6655.peg.1065 or fig|287.6655.peg.997

37. ATP IDP phosphotransferase, EC 2.7.4.6
   ATP + IDP ⇌ ADP + ITP  (cytosol_0)
   Genes: fig|287.6655.peg.4024

38. ADPribose ribophosphohydrolase, EC 3.6.1.-, 3.6.1.13, 3.6.1.21
   H2O + ADPribose → AMP + 2 H+ + ribose-5-phosphate  (cytosol_0)
   Genes: fig|287.6655.peg.2938 or fig|287.6655.peg.5235

39. 2 Deoxyadenosine 5 diphosphate oxidized thioredoxin 2 oxidoreductase, EC 1.17.4.1
   ADP + trdrd → H2O + dADP + trdox  (cytosol_0)
   Genes: fig|287.6655.peg.1220 or fig|287.6655.peg.1221

40. ATP dAMP phosphotransferase, EC 2.7.4.11, 2.7.4.3
   ATP + H+ + dAMP ⇌ ADP + dADP  (cytosol_0)
   Genes: fig|287.6655.peg.3897

41. ATP dADP phosphotransferase, EC 2.7.4.6
   ATP + dADP ⇌ ADP + dATP  (cytosol_0)
   Genes: fig|287.6655.peg.4024

42. ATP:sulfate adenylyltransferase, EC 2.7.7.4
   ATP + Sulfate ⇌ PPi + APS  (cytosol_0)
   Genes: fig|287.6655.peg.4683 or fig|287.6655.peg.4682

43. ATP:adenylylsulfate 3'-phosphotransferase, EC 2.7.1.25
   ATP + APS ⇌ ADP + 3-phosphoadenylylsulfate + H+  (cytosol_0)
   Genes: fig|287.6655.peg.1467 or fig|287.6655.peg.4682

44. ATP GTP 3 diphosphotransferase, EC 2.7.6.5
   ATP + GTP ⇌ AMP + 2 H+ + Guanosine 5'-triphosphate,3'-diphosphate  (cytosol_0)
   Genes: fig|287.6655.peg.985 or fig|287.6655.peg.5618

45. ATP diphosphate lyase cyclizing 3 5 cyclic AMP forming, EC 4.6.1.1
   ATP → PPi + H+ + cAMP  (cytosol_0)
   Genes: (fig|287.6655.peg.5550 or fig|287.6655.peg.3946) or (fig|287.6655.peg.5550 or fig|287.6655.peg.3946)

46. Adenosine 3',5'-phosphate 5'-nucleotidohydrolase, EC 3.1.4.17, 3.1.4.53
   H2O + cAMP ⇌ AMP + H+  (cytosol_0)
   Genes: fig|287.6655.peg.5233

47. ATP:adenosine 5'-phosphotransferase, EC 2.7.1.20, 2.7.1.74
   ATP + Adenosine ⇌ ADP + AMP + H+  (cytosol_0)
   Genes: fig|287.6655.peg.4772

48. 2 Deoxyguanosine 5 diphosphate oxidized thioredoxin 2 oxidoreductase, EC 1.17.4.1
   GDP + trdrd → H2O + dGDP + trdox  (cytosol_0)
   Genes: fig|287.6655.peg.1220 or fig|287.6655.peg.1221

49. ATP:carbamate phosphotransferase, EC 2.7.2.2
   ATP + CO2 + NH3 ⇌ ADP + 2 H+ + Carbamoylphosphate  (cytosol_0)
   Genes: fig|287.6655.peg.5447

50. 5-Hydroxyisourate amidohydrolase, EC 3.5.2.17
   H2O + 5-Hydroxyisourate → H+ + 5-Hydroxy-2-oxo-4-ureido-2,5-dihydro-1H-imidazole-5-carboxylate  (cytosol_0)
   Genes: fig|287.6655.peg.425 or fig|287.6655.peg.5829 or fig|287.6655.peg.3734

51. rxn04457
   5-Hydroxy-2-oxo-4-ureido-2,5-dihydro-1H-imidazole-5-carboxylate → CO2 + (R)-Allantoin  (cytosol_0)
   Genes: unknown gene

52. Deoxyadenosine aminohydrolase, EC 3.5.4.4
   H2O + H+ + Deoxyadenosine → NH3 + Deoxyinosine  (cytosol_0)
   Genes: fig|287.6655.peg.158

53. Adenosine aminohydrolase, EC 3.5.4.4
   H2O + H+ + Adenosine → NH3 + Inosine  (cytosol_0)
   Genes: fig|287.6655.peg.158

54. 2 Deoxyadenosine 5 triphosphate oxydized thioredoxin 2 oxidoreductase, EC 1.17.4.2
   ATP + trdrd → H2O + dATP + trdox  (cytosol_0)
   Genes: fig|287.6655.peg.2030

55. rxn03323, EC 3.5.3.-
   H2O + 2 H+ + 5-Ureido-4-imidazole carboxylate ⇌ CO2 + NH3 + 5-Amino-4-imidazole carboxylate  (cytosol_0)
   Genes: fig|287.6655.peg.309